Vo2023 - M. maripaludis S2 constraint-based metabolic model (zoey-rw/soil_microbe_GEMs): Methylglyoxal Metabolism
Organism: an organism or community that the file does not name
3 reactions.

reaction | equation | compartment | EC | gene rule | PMID
rxn05734[c0]: aldehyde dehydrogenase (glyoxylate, NAD) | H2O + NAD + Glyoxalate <-> 2 H+ + NADH + Oxalate | unknownCompartment1 | - | - | -
rxn01491[c0]: D-Fructose 1,6-bisphosphate phosphohydrolase | H2O + D-fructose-1,6-bisphosphate <-> H+ + Phosphate + D-fructose-1-phosphate | unknownCompartment1 | 3.1.3.68 | - | -
rxn01618[c0]: (S)-Lactaldehyde:NADP+ oxidoreductase | NADP + L-Lactaldehyde <-> H+ + NADPH + 2-Oxopropanal | unknownCompartment1 | 1.1.1.283, 1.2.1.49 | - | -